One subsystem of AGORA2 Bacteroides sp HPS0048, a genome-scale metabolic model of Bacteroides sp HPS0048, version 2.01: 4 reactions and 3 genes.

reaction | equation | compartment | EC | gene rule | PMID
Dimethylallyltranstransferase | Dimethylallyl diphosphate + Isopentenyl diphosphate => Geranyl diphosphate + Diphosphate | cytosol | 2.5.1.1 | unknown genes and HMPREF1214_RS07120 and unknown gene | -
Geranyltranstransferase | Geranyl diphosphate + Isopentenyl diphosphate => Farnesyl diphosphate + Diphosphate | cytosol | 2.5.1.10 | HMPREF1214_RS07120 and unknown genes | -
Farnesyltranstransferase | Farnesyl diphosphate + Isopentenyl diphosphate => 2-trans,6-trans,10-trans-geranylgeranyl diphosphate(3-) + Diphosphate | cytosol | 2.5.1.29 | HMPREF1214_RS07120 | -
Farnesyltranstransferase (Trans, Trans, Cis-Geranylgeranyl Diphosphate-Generating) | Farnesyl diphosphate + Isopentenyl diphosphate => Diphosphate + trans,trans,cis-Geranylgeranyl diphosphate | cytosol | 2.5.1.- | HMPREF1214_RS02805 or HMPREF1214_RS04775 | -

Subsystem: Cholesterol metabolism